Nucleotide salvage pathway in Streptococcus agalactiae CCUG 37741
Subsystem of AGORA2 Streptococcus agalactiae CCUG 37741, a genome-scale metabolic model of Streptococcus agalactiae CCUG 37741, version 2.01. It holds 4 reactions and 9 genes.

- Adenine + 5-Phospho-alpha-D-ribose 1-diphosphate → AMP + Diphosphate in the cytosol. Adenine Phosphoribosyltransferase (EC 2.4.2.7, 2.4.2.8), encoded by SAG0064_RS118880 or QOR44_RS06015.
- Guanine + 5-Phospho-alpha-D-ribose 1-diphosphate → GMP + Diphosphate in the cytosol. Guanine Phosphoribosyltransferase (EC 2.4.2.22, 2.4.2.7, 2.4.2.8), encoded by hpt or SAG0064_RS119665.
- Hypoxanthine + 5-Phospho-alpha-D-ribose 1-diphosphate → IMP + Diphosphate in the cytosol. Hypoxanthine Phosphoribosyltransferase (Hypoxanthine) (EC 2.4.2.8), encoded by hpt or SAG0064_RS119665.
- 5-Phospho-alpha-D-ribose 1-diphosphate + uracil → Diphosphate + UMP in the cytosol. uracil phosphoribosyltransferase (EC 2.4.2.9), encoded by SAG0064_RS120655 and (SAG0064_RS114200 or WP_000103845.1 or QOR44_RS02145 or SAG0064_RS120655 or upp).